# De Novo Triacylglycerol Biosynthesis TG(10:0/i-12:0/a-21:0) (PW141338)

Organism: Mus musculus
Category: Metabolic
Propagated by homology from PW032976

## Summary
A triglyceride (TG, triacylglycerol, TAG, or triacylglyceride) is an ester derived from glycerol and three fatty acids. Triglycerides are the main constituents of body fat in humans and other animals, as well as vegetable fat. They are also present in the blood to enable the bidirectional transference of adipose fat and blood glucose from the liver, and are a major component of human skin oils. (Wikipedia) De novo biosynthesis of triglycerides is also known as the phosphatidic acid pathway, and it is mainly associated with the liver and adipose tissue. All membrane-localized enzymes are coloured dark green in the image. First, dihydroxyacetone phosphate (or glycerone phosphate) from glycolysis is used by the cytosolic enzyme glycerol-3-phosphate dehydrogenase [NAD(+)] to synthesize sn-glycerol 3-phosphate. Second, the mitochondrial outer membrane enzyme glycerol-3-phosphate acyltransferase esterifies an acyl-group to the sn-1 position of sn-glycerol 3-phosphate to form 1-acyl-sn-glycerol 3-phosphate (lysophosphatidic acid or LPA). The next three steps are localized to the endoplasmic reticulum membrane. The enzyme 1-acyl-sn-glycerol-3-phosphate acyltransferase converts LPA into phosphatidic acid (1,2-diacyl-sn-glycerol 3-phosphate) by esterifying an acyl-group to the sn-2 position of the glycerol backbone. Next, magnesium-dependent phosphatidate phosphatase catalyzes the conversion of phosphatidic acid into diacylglycerol. Last, the enzyme diacylglycerol O-acyltransferase synthesizes triacylglycerol from diacylglycerol and a fatty acyl-CoA.

## Reactions among these elements
1. Dihydroxyacetone phosphate + NADH => Glycerol 3-phosphate + NAD; catalyst: Glycerol-3-phosphate dehydrogenase [NAD(+)], cytoplasmic (Gpd1)
2. Decanoyl-CoA + Glycerol 3-phosphate => Coenzyme A + LysoPA(10:0/0:0); catalyst: Glycerol-3-phosphate acyltransferase (Gpam), glycerol-3-phosphate acyltransferase
3. LysoPA(10:0/0:0) + Isododecanoyl-CoA => Coenzyme A + PA(10:0/i-12:0); catalyst: 1-Acyl-sn-glycerol-3-phosphate acyltransferase (Agpat2)
4. PA(10:0/i-12:0) + Water => DG(10:0/i-12:0/0:0) + Phosphate; catalyst: Phosphatidate phosphatase (Lpin1)
5. DG(10:0/i-12:0/0:0) + Anteisoheneicosanoyl-CoA => TG(10:0/i-12:0/a-21:0) + Coenzyme A; catalyst: Diacylglycerol O-acyltransferase

## Proteins
Glycerol-3-phosphate dehydrogenase [NAD(+)], cytoplasmic (Gpd1, P13707); Glycerol-3-phosphate dehydrogenase [NAD(+)], cytoplasmic (Gpd1, Q5DTS5); Glycerol-3-phosphate acyltransferase; 1-acyl-sn-glycerol-3-phosphate acyltransferase

## Genes in the diagram
Gpam, Agpat1, Lpin1, Dgat1

## Metabolites
Anteisoheneicosanoyl-CoA; Coenzyme A; Decanoyl-CoA; DG(10:0/i-12:0/0:0); Dihydroxyacetone phosphate; Glycerol 3-phosphate; Hydrogen Ion; Isododecanoyl-CoA; LysoPA(10:0/0:0); NAD; NADH; PA(10:0/i-12:0); Phosphate; TG(10:0/i-12:0/a-21:0); Water